Cardiolipin Biosynthesis CL(15:0/22:0/i-24:0/a-25:0) (SMP0300311)

Organism: Mus musculus
Category: Metabolite Pathway / Metabolic

Summary:
Cardiolipin (CL) is an important component of the inner mitochondrial membrane where it constitutes about 20% of the total lipid composition. It is essential for the optimal function of numerous enzymes that are involved in mitochondrial energy metabolism (Wikipedia). Cardiolipin biosynthesis occurs mainly in the mitochondria, but there also exists an alternative synthesis route for CDP-diacylglycerol that takes place in the endoplasmic reticulum. This second route may supplement this pathway. All membrane-localized enzymes are coloured dark green in the image. First, dihydroxyacetone phosphate (or glycerone phosphate) from glycolysis is used by the cytosolic enzyme glycerol-3-phosphate dehydrogenase [NAD(+)] to synthesize sn-glycerol 3-phosphate. Second, the mitochondrial outer membrane enzyme glycerol-3-phosphate acyltransferase esterifies an acyl-group to the sn-1 position of sn-glycerol 3-phosphate to form 1-acyl-sn-glycerol 3-phosphate (lysophosphatidic acid or LPA). Third, the enzyme 1-acyl-sn-glycerol-3-phosphate acyltransferase converts LPA into phosphatidic acid (PA or 1,2-diacyl-sn-glycerol 3-phosphate) by esterifying an acyl-group to the sn-2 position of the glycerol backbone. PA is then transferred to the inner mitochondrial membrane to continue cardiolipin synthesis. Fourth, magnesium-dependent phosphatidate cytidylyltransferase catalyzes the conversion of PA into CDP-diacylglycerol. Fifth, CDP-diacylglycerol--glycerol-3-phosphate 3-phosphatidyltransferase synthesizes phosphatidylglycerophosphate (PGP). Sixth, phosphatidylglycerophosphatase and protein-tyrosine phosphatase dephosphorylates PGP to form phosphatidylglycerol (PG). Last, cardiolipin synthase catalyzes the synthesis of cardiolipin by transferring a phosphatidyl group from a second CDP-diacylglycerol to PG. It requires a divalent metal cation cofactor.

Proteins:
Glycerol-3-phosphate dehydrogenase [NAD(+)], cytoplasmic (Gpd1, P13707); Glycerol-3-phosphate dehydrogenase [NAD(+)], cytoplasmic (Gpd1, Q5DTS5); 1-Acyl-sn-glycerol-3-phosphate acyltransferase epsilon (Agpat5, Q9D1E8); 1-acyl-sn-glycerol-3-phosphate acyltransferase epsilon (Agpat5, Q8CGN6); Phosphatidate cytidylyltransferase 2 (Cds2, Q99L43); Phosphatidate cytidylyltransferase 2 (Cds2, Q6NSU1); CDP-diacylglycerol--glycerol-3-phosphate 3-phosphatidyltransferase, mitochondrial (Pgs1, Q8BHF7); CDP-diacylglycerol--glycerol-3-phosphate 3-phosphatidyltransferase, mitochondrial (Pgs1, Q8R4R7); Phosphatidylglycerophosphatase and protein-tyrosine phosphatase 1 (Ptpmt1, Q66GT5); Phosphatidylglycerophosphatase and protein-tyrosine phosphatase 1 (Ptpmt1, Q9D622); Glycerol-3-phosphate acyltransferase; Cardiolipin synthase

Genes in the diagram:
Gpam, Crls1

Metabolites:
CDP-DG(15:0/15:0); Coenzyme A; Cytidine monophosphate; Cytidine triphosphate; Dihydroxyacetone phosphate; Glycerol 3-phosphate; Hydrogen Ion; LysoPA(15:0/0:0); NAD; NADH; Oleoyl-CoA; PA(15:0/15:0); PG(16:0/16:0); PGP(15:0/15:0); Phosphate; Pyrophosphate; Tetradecanoyl-CoA ; Water

Reactions among these elements:
1. Dihydroxyacetone phosphate + NADH => Glycerol 3-phosphate + NAD; enzyme: Glycerol-3-phosphate dehydrogenase [NAD(+)], cytoplasmic (Gpd1)
2. CDP-DG(15:0/15:0) + Glycerol 3-phosphate => PGP(15:0/15:0) + Cytidine monophosphate; enzyme: CDP-diacylglycerol--glycerol-3-phosphate 3-phosphatidyltransferase, mitochondrial

References:
PMID 3027100, PMID 3755721, PMID 3015943, PMID 1721057, PMID 16682971, PMID 16141072